One subsystem of EromaleaeSJ2008 (maureencarey/paradigm), a genome-scale metabolic model of an organism or community that the file does not name: 12 reactions and 3 genes.
The model file names no subsystems; reactions are grouped by the subsystem or pathway that their identifiers have in BiGG, VMH, KEGG or MetaCyc, so a group may be only a fragment of its pathway.

1. Fatty acid  CoA ligase  tetradecanoate
   ATP + CoA + Tetradecanoate (n-C14:0) => AMP + Diphosphate + Tetradecanoyl-CoA (n-C14:0CoA)  (cytoplasm)
   Genes: EROM_100770-t26_1-p1 or EROM_100790-t26_1-p1
   MetaNetX MNXR99145

2. Fatty acid oxidation
   7 CoA + 7 H2O + Hexadecenoyl-CoA (n-C16:1CoA) + 7 NAD+ + NADPH + 7 O2 => 8 Acetyl-CoA + 7 Hydrogen peroxide + 6 H+ + 7 NADH + NADP+  (cytoplasm)
   Genes: EROM_060890-t26_1-p1
   MetaNetX MNXR99250

3. Fatty acid oxidation  octanoyl CoA   peroxisomal
   3 CoA + 3 H2O + 3 NAD+ + 3 O2 + Octanoyl-CoA (n-C8:0CoA) => 4 Acetyl-CoA + 3 Hydrogen peroxide + 3 H+ + 3 NADH  (cytoplasm)
   Genes: EROM_060890-t26_1-p1
   MetaNetX MNXR99261

4. Fatty acid oxidation
   6 CoA + 6 H2O + 6 NAD+ + NADPH + 6 O2 + Tetradecenoyl-CoA (n-C14:1CoA) => 7 Acetyl-CoA + 6 Hydrogen peroxide + 5 H+ + 6 NADH + NADP+  (cytoplasm)
   Genes: EROM_060890-t26_1-p1
   MetaNetX MNXR99248

5. Fatty acid oxidation
   7 CoA + 7 H2O + Hexadecenoyl-CoA (n-C16:1CoA) + 7 NAD+ + 6 O2 => 8 Acetyl-CoA + 6 Hydrogen peroxide + 7 H+ + 7 NADH  (cytoplasm)
   Genes: EROM_060890-t26_1-p1
   MetaNetX MNXR99251

6. Fatty acid oxidation
   8 CoA + 8 H2O + 8 NAD+ + NADPH + 8 O2 + Octadecenoyl-CoA (n-C18:1CoA) => 9 Acetyl-CoA + 8 Hydrogen peroxide + 7 H+ + 8 NADH + NADP+  (cytoplasm)
   Genes: EROM_060890-t26_1-p1
   MetaNetX MNXR99252

7. Fatty acid oxidation
   8 CoA + 8 H2O + 8 NAD+ + 7 O2 + Octadecenoyl-CoA (n-C18:1CoA) => 9 Acetyl-CoA + 7 Hydrogen peroxide + 8 H+ + 8 NADH  (cytoplasm)
   Genes: EROM_060890-t26_1-p1
   MetaNetX MNXR99253

8. Fatty acid oxidation
   8 CoA + 8 H2O + 8 NAD+ + 2 NADPH + 8 O2 + Octadecynoyl CoA n C182CoA => 9 Acetyl-CoA + 8 Hydrogen peroxide + 6 H+ + 8 NADH + 2 NADP+  (cytoplasm)
   Genes: EROM_060890-t26_1-p1
   MetaNetX MNXR99254

9. Fatty acid oxidation
   8 CoA + 8 H2O + 8 NAD+ + NADPH + 7 O2 + Octadecynoyl CoA n C182CoA => 9 Acetyl-CoA + 7 Hydrogen peroxide + 7 H+ + 8 NADH + NADP+  (cytoplasm)
   Genes: EROM_060890-t26_1-p1
   MetaNetX MNXR99255

10. Fatty acid oxidation  tetradecansoyl CoA   peroxisomal
   3 CoA + 3 H2O + 3 NAD+ + 3 O2 + Tetracosanoyl CoA n C240CoA => 3 Acetyl-CoA + 3 Hydrogen peroxide + 3 H+ + 3 NADH + Stearoyl-CoA (n-C18:0CoA)  (cytoplasm)
   Genes: EROM_060890-t26_1-p1
   MetaNetX MNXR99258

11. Fatty acid oxidation
   6 CoA + 6 H2O + 6 NAD+ + 5 O2 + Tetradecenoyl-CoA (n-C14:1CoA) => 7 Acetyl-CoA + 5 Hydrogen peroxide + 6 H+ + 6 NADH  (cytoplasm)
   Genes: EROM_060890-t26_1-p1
   MetaNetX MNXR99249

12. Fatty acid oxidation
   8 CoA + 8 H2O + 8 NAD+ + 6 O2 + Octadecynoyl CoA n C182CoA => 9 Acetyl-CoA + 6 Hydrogen peroxide + 8 H+ + 8 NADH  (cytoplasm)
   Genes: EROM_060890-t26_1-p1
   MetaNetX MNXR99256

Genes: EROM_100770-t26_1-p1, EROM_100790-t26_1-p1, EROM_060890-t26_1-p1

Subsystem: Fatty Acid Degradation